One subsystem of AGORA2 Streptococcus mutans 24, a genome-scale metabolic model of Streptococcus mutans 24, version 2.01: 10 reactions and 1 gene.

1. adenosylcobyric acid synthase (glutamine-hydrolysing), EC 6.3.5.10
   Adenosyl cobyrinate diamide + 4 ATP + 4 L-glutamine + 4 H2O -> adenosyl-cobyric acid + 4 ADP + 4 L-glutamate + 4 H+ + 4 phosphate  (cytosol)
   Genes: 857107.3.1356.peg

2. Cobinamide adenyltransferase, EC 2.5.1.17
   ATP + Cobinamide + H+ <-> Adenosyl cobinamide + triphosphate(5-)  (cytosol)

3. Adenosyl cobinamide kinase, EC 2.7.1.156
   Adenosyl cobinamide + ATP -> Adenosyl cobinamide phosphate + ADP + H+  (cytosol)

4. Adenosyl cobinamide phosphate guanyltransferase, EC 2.7.1.156
   Adenosyl cobinamide phosphate + GTP + H+ -> Adenosine-GDP-cobinamide + Diphosphate  (cytosol)

5. Adenosylcobalamin 5-phosphate synthase, EC 3.1.3.73
   Adenosine-GDP-cobinamide + N1-(alpha-D-ribosyl)-5,6-dimethylbenzimidazole -> Adenosylcobalamin + GMP + H+  (cytosol)

6. protoporphyrinogen oxidase (anaerobic), EC 1.3.3.4
   3 Fumarate + Protoporphyrinogen IX -> Protoporphyrin + 3 Succinate  (cytosol)

7. alpha-ribazole 5-phosphate phosphatase, EC 3.1.3.-
   N1-(5-Phospho-alpha-D-ribosyl)-5,6-dimethylbenzimidazole + H2O -> phosphate + N1-(alpha-D-ribosyl)-5,6-dimethylbenzimidazole  (cytosol)

8. uroporphyrinogen methyltransferase, EC 2.1.1.107
   2 S-Adenosyl-L-methionine + Uroporphyrinogen III -> 2 S-Adenosyl-L-homocysteine + dihydrosirohydrochlorin + H+  (cytosol)

9. sirohydrochlorin dehydrogenase (NAD), EC 1.3.1.76, 2.1.1.107
   dihydrosirohydrochlorin + NAD+ -> H+ + NADH + sirohydrochlorin  (cytosol)

10. sirohydrochlorin ferrochelatase, EC 2.1.1.107, 1.3.1.76, 4.99.1.4
   Fe2+ + sirohydrochlorin -> 3 H+ + Siroheme  (cytosol)

Subsystem: Vitamin B12 metabolism